2-Oxocarboxylic acid metabolism - Asticcacaulis sp. DW145
KEGG pathway astd01210
Organism: Asticcacaulis sp. DW145 (Prokaryotes > Bacteria > Alphaproteobacteria > Asticcacaulis)
Projected from a reference pathway through KEGG orthologs, so not all of it need apply to this organism.
Only part of this genome's gene assignments is listed here.
Class: Pathway map

## Valine/isoleucine biosynthesis, pyruvate => valine / 2-oxobutanoate => isoleucine (module M00019, complete in this genome)
Step 1: Pyruvate => (S)-2-Acetolactate. (S)-2-Acetolactate + CO2 <=> 2 Pyruvate (R00226, EC 2.2.1.6). Catalysed by acetolactate synthase I/II/III large subunit: ilvG (ATDW_05160), ATDW_19280; acetolactate synthase II small subunit: ATDW_05150.
Step 2: (S)-2-Acetolactate <=> 3-Hydroxy-3-methyl-2-oxobutanoic acid (R05071, EC 1.1.1.86). Catalysed by ketol-acid reductoisomerase: ilvC (ATDW_05170), ilvC (ATDW_15740).
Step 3: 3-Hydroxy-3-methyl-2-oxobutanoic acid => (R)-2,3-Dihydroxy-3-methylbutanoate. (R)-2,3-Dihydroxy-3-methylbutanoate + NADP+ <=> 3-Hydroxy-3-methyl-2-oxobutanoic acid + NADPH + H+ (R04440, EC 1.1.1.86). Catalysed by ketol-acid reductoisomerase: ilvC.
  Alternative to steps 2-3: (S)-2-Acetolactate => (R)-2,3-Dihydroxy-3-methylbutanoate. (R)-2,3-Dihydroxy-3-methylbutanoate + NADP+ <=> (S)-2-Acetolactate + NADPH + H+ (R04439, EC 1.1.1.86). Catalysed by ketol-acid reductoisomerase: ilvC.
Step 4: (R)-2,3-Dihydroxy-3-methylbutanoate => 3-Methyl-2-oxobutanoic acid. (R)-2,3-Dihydroxy-3-methylbutanoate <=> 3-Methyl-2-oxobutanoic acid + H2O (R04441, EC 4.2.1.9). Catalysed by dihydroxy-acid dehydratase: ilvD (ATDW_05190).
Step 5: 3-Methyl-2-oxobutanoic acid <=> L-Valine. L-Valine + 2-Oxoglutarate <=> 3-Methyl-2-oxobutanoic acid + L-Glutamate (R01214, EC 2.6.1.42). Catalysed by branched-chain amino acid aminotransferase: ATDW_05130.
Step 6: New starting compound: 2-Oxobutanoate => (S)-2-Aceto-2-hydroxybutanoate. Pyruvate + 2-Oxobutanoate <=> (S)-2-Aceto-2-hydroxybutanoate + CO2 (R08648, EC 2.2.1.6). Catalysed by acetolactate synthase I/II/III large subunit: ilvG, ATDW_19280; acetolactate synthase II small subunit: ATDW_05150.
Step 7: (S)-2-Aceto-2-hydroxybutanoate <=> (R)-3-Hydroxy-3-methyl-2-oxopentanoate (R05069, EC 1.1.1.86). Catalysed by ketol-acid reductoisomerase: ilvC.
Step 8: (R)-3-Hydroxy-3-methyl-2-oxopentanoate => (R)-2,3-Dihydroxy-3-methylpentanoate. (R)-2,3-Dihydroxy-3-methylpentanoate + NADP+ <=> (R)-3-Hydroxy-3-methyl-2-oxopentanoate + NADPH + H+ (R05068, EC 1.1.1.86). Catalysed by ketol-acid reductoisomerase: ilvC.
Step 9: (R)-2,3-Dihydroxy-3-methylpentanoate => (S)-3-Methyl-2-oxopentanoic acid. (R)-2,3-Dihydroxy-3-methylpentanoate <=> (S)-3-Methyl-2-oxopentanoic acid + H2O (R05070, EC 4.2.1.9). Catalysed by dihydroxy-acid dehydratase: ilvD.
Step 10: (S)-3-Methyl-2-oxopentanoic acid <=> L-Isoleucine. L-Isoleucine + 2-Oxoglutarate <=> (S)-3-Methyl-2-oxopentanoic acid + L-Glutamate (R02199, EC 2.6.1.42). Catalysed by branched-chain amino acid aminotransferase: ATDW_05130.

## Citrate cycle, first carbon oxidation, oxaloacetate => 2-oxoglutarate (module M00010, complete in this genome)
Step 1: Oxaloacetate + Acetyl-CoA => Citrate. Citrate + CoA <=> Acetyl-CoA + H2O + Oxaloacetate (R00351, EC 2.3.3.1, 2.3.3.5). Catalysed by citrate synthase: ATDW_19490, gltA (ATDW_28560); 2-methylcitrate synthase: prpC (ATDW_08190).
Step 2: Citrate => Isocitrate. Citrate <=> cis-Aconitate + H2O (R01325, EC 4.2.1.3). Catalysed by aconitate hydratase 2 / 2-methylisocitrate dehydratase: acnB (ATDW_03150); aconitate hydratase A / 2-methylisocitrate dehydratase: acnA (ATDW_03180). Then: Isocitrate <=> cis-Aconitate + H2O (R01900, EC 4.2.1.3). Catalysed by aconitate hydratase 2 / 2-methylisocitrate dehydratase: acnB; aconitate hydratase A / 2-methylisocitrate dehydratase: acnA. Alternatively: Citrate <=> Isocitrate (R01324, EC 4.2.1.3). Catalysed by aconitate hydratase 2 / 2-methylisocitrate dehydratase: acnB; aconitate hydratase A / 2-methylisocitrate dehydratase: acnA.
Step 3: Isocitrate => 2-Oxoglutarate. Isocitrate + NADP+ <=> Oxalosuccinate + NADPH + H+ (R01899, EC 1.1.1.42). Catalysed by isocitrate dehydrogenase: ATDW_24730. Then: Oxalosuccinate <=> 2-Oxoglutarate + CO2 (R00268, EC 1.1.1.42). Catalysed by isocitrate dehydrogenase: ATDW_24730. Alternatively: Isocitrate + NADP+ <=> 2-Oxoglutarate + CO2 + NADPH + H+ (R00267, EC 1.1.1.42). Catalysed by isocitrate dehydrogenase: ATDW_24730.

## Ornithine biosynthesis, glutamate => ornithine (module M00028, complete in this genome)
Step 1: L-Glutamate => N-Acetyl-L-glutamate. Acetyl-CoA + L-Glutamate <=> CoA + N-Acetyl-L-glutamate (R00259, EC 2.3.1.1). Catalysed by glutamate N-acetyltransferase / amino-acid N-acetyltransferase: argJ (ATDW_23280).
Step 2: N-Acetyl-L-glutamate => N-Acetyl-L-glutamate 5-phosphate. ATP + N-Acetyl-L-glutamate <=> ADP + N-Acetyl-L-glutamate 5-phosphate (R02649, EC 2.7.2.8). Catalysed by acetylglutamate kinase: argB (ATDW_15680).
Step 3: N-Acetyl-L-glutamate 5-phosphate => N-Acetyl-L-glutamate 5-semialdehyde. N-Acetyl-L-glutamate 5-semialdehyde + Orthophosphate + NADP+ <=> N-Acetyl-L-glutamate 5-phosphate + NADPH + H+ (R03443, EC 1.2.1.38). Catalysed by N-acetyl-gamma-glutamyl-phosphate reductase: argC (ATDW_28330).
Step 4: N-Acetyl-L-glutamate 5-semialdehyde => N-Acetylornithine. N-Acetylornithine + 2-Oxoglutarate <=> N-Acetyl-L-glutamate 5-semialdehyde + L-Glutamate (R02283, EC 2.6.1.11). Catalysed by acetylornithine/N-succinyldiaminopimelate aminotransferase: ATDW_03430.
Step 5: N-Acetylornithine => L-Ornithine. N-Acetylornithine + L-Glutamate <=> L-Ornithine + N-Acetyl-L-glutamate (R02282, EC 2.3.1.35). Catalysed by glutamate N-acetyltransferase / amino-acid N-acetyltransferase: argJ.

## Leucine biosynthesis, 2-oxoisovalerate => 2-oxoisocaproate (module M00432, complete in this genome)
Step 1: 3-Methyl-2-oxobutanoic acid + Acetyl-CoA => alpha-Isopropylmalate. Reaction R01213.
Step 2: alpha-Isopropylmalate => (2R,3S)-3-Isopropylmalate. alpha-Isopropylmalate <=> 2-Isopropylmaleate + H2O (R03968, EC 4.2.1.33). Catalysed by 3-isopropylmalate/(R)-2-methylmalate dehydratase large subunit: leuC (ATDW_05120); 3-isopropylmalate/(R)-2-methylmalate dehydratase small subunit: leuD (ATDW_05110). Then: (2R,3S)-3-Isopropylmalate <=> 2-Isopropylmaleate + H2O (R04001, EC 4.2.1.33). Catalysed by 3-isopropylmalate/(R)-2-methylmalate dehydratase large subunit: leuC; 3-isopropylmalate/(R)-2-methylmalate dehydratase small subunit: leuD.
Step 3: (2R,3S)-3-Isopropylmalate => 4-Methyl-2-oxopentanoate. (2R,3S)-3-Isopropylmalate + NAD+ <=> (2S)-2-Isopropyl-3-oxosuccinate + NADH + H+ (R04426, EC 1.1.1.85). Catalysed by 3-isopropylmalate dehydrogenase: leuB (ATDW_05100). Then: 4-Methyl-2-oxopentanoate + CO2 <=> (2S)-2-Isopropyl-3-oxosuccinate (R01652). Non-enzymatic.

## Isoleucine biosynthesis, pyruvate => 2-oxobutanoate (module M00535, partly present)
Step 1: Pyruvate => (R)-2-Methylmalate. Reaction R07399.
Step 2: (R)-2-Methylmalate => 2-Methylmaleate. (R)-2-Methylmalate <=> 2-Methylmaleate + H2O (R03896, EC 4.2.1.35). Catalysed by 3-isopropylmalate/(R)-2-methylmalate dehydratase large subunit: leuC; 3-isopropylmalate/(R)-2-methylmalate dehydratase small subunit: leuD.
Step 3: 2-Methylmaleate => D-erythro-3-Methylmalate. 2-Methylmaleate + H2O <=> D-erythro-3-Methylmalate (R03898, EC 4.2.1.35). Catalysed by 3-isopropylmalate/(R)-2-methylmalate dehydratase large subunit: leuC; 3-isopropylmalate/(R)-2-methylmalate dehydratase small subunit: leuD.
Step 4: D-erythro-3-Methylmalate => 2-Oxobutanoate. 2-Oxobutanoate + CO2 + NADH + H+ <=> D-erythro-3-Methylmalate + NAD+ (R00994, EC 1.1.1.85). Catalysed by 3-isopropylmalate dehydrogenase: leuB.

## Further reactions
  L-Aspartate => 4-Phospho-L-aspartate. ATP + L-Aspartate <=> ADP + 4-Phospho-L-aspartate (R00480, EC 2.7.2.4). Catalysed by aspartate kinase: ATDW_23380.
  Links 2-Oxoglutarate + L-Phenylalanine and L-Glutamate + Phenylpyruvate. L-Phenylalanine + 2-Oxoglutarate <=> Phenylpyruvate + L-Glutamate (R00694, EC 2.6.1.1). Catalysed by aspartate aminotransferase: ATDW_06710.
  Links 2-Oxoglutarate + L-Tyrosine and L-Glutamate + 3-(4-Hydroxyphenyl)pyruvate. L-Tyrosine + 2-Oxoglutarate <=> 3-(4-Hydroxyphenyl)pyruvate + L-Glutamate (R00734, EC 2.6.1.1). Catalysed by aspartate aminotransferase: ATDW_06710.
  2-Oxoglutarate => Succinyl-CoA. 2-Oxoglutarate + CoA + NAD+ <=> Succinyl-CoA + CO2 + NADH + H+ (R08549, EC 1.2.1.105). Catalysed by 2-oxoglutarate dehydrogenase E1 component: ATDW_02210; dihydrolipoyl dehydrogenase: lpdA (ATDW_02260), lpdA (ATDW_29200); 2-oxoglutarate dehydrogenase E2 component (dihydrolipoamide succinyltransferase): odhB (ATDW_02220).
  2-Oxoadipate => Glutaryl-CoA. 2-Oxoadipate + CoA + NAD+ <=> Glutaryl-CoA + CO2 + NADH + H+ (R01933, EC 1.2.1.-). Catalysed by dihydrolipoyl dehydrogenase: lpdA; 2-oxoglutarate dehydrogenase E2 component (dihydrolipoamide succinyltransferase): odhB.
  Pyruvate => Acetyl-CoA. Pyruvate + CoA + NAD+ <=> Acetyl-CoA + CO2 + NADH + H+ (R00209, EC 1.2.1.104). Catalysed by pyruvate dehydrogenase E1 component subunit alpha: pdhA (ATDW_29230); pyruvate dehydrogenase E1 component subunit beta: ATDW_29220; dihydrolipoyl dehydrogenase: lpdA; pyruvate dehydrogenase E2 component (dihydrolipoyllysine-residue acetyltransferase): ATDW_29210.
  3-Methyl-2-oxobutanoic acid => 2-Methylpropanoyl-CoA. 3-Methyl-2-oxobutanoic acid + CoA + NAD+ <=> 2-Methylpropanoyl-CoA + CO2 + NADH + H+ (R01210, EC 1.2.1.25). Catalysed by dihydrolipoyl dehydrogenase: lpdA.
  2-Oxobutanoate <=> (S)-2-Aminobutanoate. (S)-2-Aminobutanoate + 2-Oxoglutarate <=> 2-Oxobutanoate + L-Glutamate (R10991, EC 2.6.1.42). Catalysed by branched-chain amino acid aminotransferase: ATDW_05130.
  (S)-3-Methyl-2-oxopentanoic acid => (S)-2-Methylbutanoyl-CoA. (S)-3-Methyl-2-oxopentanoic acid + CoA + NAD+ <=> (S)-2-Methylbutanoyl-CoA + CO2 + NADH + H+ (R03171, EC 1.2.1.25). Catalysed by dihydrolipoyl dehydrogenase: lpdA.
  Oxaloacetate <=> L-Aspartate. L-Aspartate + 2-Oxoglutarate <=> Oxaloacetate + L-Glutamate (R00355, EC 2.6.1.1). Catalysed by aspartate aminotransferase: ATDW_06710.
  alpha-Isopropylmalate => (2R,3S)-3-Isopropylmalate. (2R,3S)-3-Isopropylmalate <=> alpha-Isopropylmalate (R10170, EC 4.2.1.33). Catalysed by 3-isopropylmalate/(R)-2-methylmalate dehydratase large subunit: leuC; 3-isopropylmalate/(R)-2-methylmalate dehydratase small subunit: leuD.
  (2R,3S)-3-Isopropylmalate => 4-Methyl-2-oxopentanoate. (2R,3S)-3-Isopropylmalate + NAD+ <=> 4-Methyl-2-oxopentanoate + CO2 + NADH + H+ (R10052, EC 1.1.1.85). Catalysed by 3-isopropylmalate dehydrogenase: leuB.
  4-Methyl-2-oxopentanoate <=> L-Leucine. L-Leucine + 2-Oxoglutarate <=> 4-Methyl-2-oxopentanoate + L-Glutamate (R01090, EC 2.6.1.42). Catalysed by branched-chain amino acid aminotransferase: ATDW_05130.
  4-Methyl-2-oxopentanoate => 3-Methylbutanoyl-CoA. 4-Methyl-2-oxopentanoate + CoA + NAD+ <=> 3-Methylbutanoyl-CoA + CO2 + NADH + H+ (R01651, EC 1.2.1.25). Catalysed by dihydrolipoyl dehydrogenase: lpdA.
  2-(2'-Methylthio)ethylmalic acid <=> 3-(2'-Methylthio)ethylmalic acid (R08620, EC 4.2.1.170). Catalysed by 3-isopropylmalate/(R)-2-methylmalate dehydratase large subunit: leuC.
  Links 2-Oxo-5-methylthiopentanoic acid and Homomethionine. 2-Oxo-5-methylthiopentanoic acid + L-Amino acid <=> Homomethionine + 2-Oxo acid (R08622, EC 2.6.1.-). Catalysed by branched-chain amino acid aminotransferase: ATDW_05130.
  2-(3'-Methylthio)propylmalic acid <=> 3-(3'-Methylthio)propylmalic acid (R08624, EC 4.2.1.170). Catalysed by 3-isopropylmalate/(R)-2-methylmalate dehydratase large subunit: leuC.
  Links 2-Oxo-6-methylthiohexanoic acid and Dihomomethionine. 2-Oxo-6-methylthiohexanoic acid + L-Amino acid <=> Dihomomethionine + 2-Oxo acid (R08626, EC 2.6.1.-). Catalysed by branched-chain amino acid aminotransferase: ATDW_05130.
  2-(4'-Methylthio)butylmalic acid <=> 3-(4'-Methylthio)butylmalic acid (R08628, EC 4.2.1.170). Catalysed by 3-isopropylmalate/(R)-2-methylmalate dehydratase large subunit: leuC.
  2-(5'-Methylthio)pentylmalic acid <=> 3-(5'-Methylthio)pentylmalic acid (R08634, EC 4.2.1.170). Catalysed by 3-isopropylmalate/(R)-2-methylmalate dehydratase large subunit: leuC.
  2-(6'-Methylthio)hexylmalic acid <=> 3-(6'-Methylthio)hexylmalic acid (R08641, EC 4.2.1.170). Catalysed by 3-isopropylmalate/(R)-2-methylmalate dehydratase large subunit: leuC.
  2-(7'-Methylthio)heptylmalic acid <=> 3-(7'-Methylthio)heptylmalic acid (R08645, EC 4.2.1.170). Catalysed by 3-isopropylmalate/(R)-2-methylmalate dehydratase large subunit: leuC.

## Modules complete in this genome
  Valine/isoleucine biosynthesis, pyruvate => valine / 2-oxobutanoate => isoleucine (M00019)
  Ornithine biosynthesis, glutamate => ornithine (M00028)
  Citrate cycle, first carbon oxidation, oxaloacetate => 2-oxoglutarate (M00010)
  Citrate cycle, second carbon oxidation, 2-oxoglutarate => oxaloacetate (M00011)
  Leucine biosynthesis, 2-oxoisovalerate => 2-oxoisocaproate (M00432)
  Pyruvate oxidation, pyruvate => acetyl-CoA (M00307)
